One subsystem of SR (SysBioChalmers/EnzymeConstrained_humanModels), a genome-scale metabolic model of Homo sapiens: 22 reactions and 11 genes.

1. HMR_1174, EC 2.3.1.16, 1.1.1.211
   3-oxo-10(R)-hydroxy-octadeca-(6E,8E,12Z)-trienoate + CoA → 8(R)-hydroxy-hexadeca-(4E,6E,10Z)-trienoate + acetyl-CoA  (mitochondria)
   Genes: HADHA and HADHB and ACAA2
   Evidence: PMID 11356170

2. HMR_1175, EC 1.3.3.6
   8(R)-hydroxy-hexadeca-(4E,6E,10Z)-trienoate + O2 → 8(R)-hydroxy-hexadeca-(2E,4E,6E,10Z)-tetraenoate + H2O2  (mitochondria)
   Genes: ACOX3 or ACOX1
   Evidence: PMID 11356170

3. HMR_1176, EC 1.3.1.34
   8(R)-hydroxy-hexadeca-(2E,4E,6E,10Z)-tetraenoate + H+ + NADPH → 8(R)-hydroxy-hexadeca-(2E,6E,10Z)-trienoate + NADP+  (mitochondria)
   Genes: DECR1 or DECR2
   Evidence: PMID 11356170

4. HMR_1177, EC 4.2.1.17
   8(R)-hydroxy-hexadeca-(2E,6E,10Z)-trienoate + H2O → 3(S),8(R)-dihydroxy-(6E,10Z)-hexadecadienoate  (mitochondria)
   Genes: HADHA and EHHADH and ECHS1
   Evidence: PMID 11356170

5. HMR_1178, EC 1.1.1.35, 1.1.1.211
   3(S),8(R)-dihydroxy-(6E,10Z)-hexadecadienoate + NAD+ → 3-oxo-8(R)-hydroxy-hexadeca-(6E,10Z)-dienoate + H+ + NADH  (mitochondria)
   Genes: HSD17B10 and HADHA and HADH
   Evidence: PMID 11356170

6. HMR_1179, EC 2.3.1.16, 1.1.1.211
   3-oxo-8(R)-hydroxy-hexadeca-(6E,10Z)-dienoate + CoA → 6(R)-hydroxy-tetradeca-(4E,8Z)-dienoate + acetyl-CoA  (mitochondria)
   Genes: HADHA and HADHB and ACAA2
   Evidence: PMID 11356170

7. HMR_1180, EC 1.3.3.6
   6(R)-hydroxy-tetradeca-(4E,8Z)-dienoate + O2 → 6(R)-hydroxy-tetradeca-(2E,4E,8Z)-trienoate + H2O2  (mitochondria)
   Genes: ACOX3 or ACOX1
   Evidence: PMID 11356170

8. HMR_1181, EC 1.3.1.34
   6(R)-hydroxy-tetradeca-(2E,4E,8Z)-trienoate + H+ + NADPH ⇌ 6(R)-hydroxy-tetradeca-(2E,8Z)-dienoate + NADP+  (mitochondria)
   Genes: DECR1 or DECR2
   Evidence: PMID 11356170

9. HMR_1182, EC 4.2.1.17
   6(R)-hydroxy-tetradeca-(2E,8Z)-dienoate + H2O → 3(S),6(R)-dihydroxy-tetradec-(8Z)-enoate  (mitochondria)
   Genes: HADHA and EHHADH and ECHS1
   Evidence: PMID 11356170

10. HMR_1183, EC 1.1.1.35, 1.1.1.211
   3(S),6(R)-dihydroxy-tetradec-(8Z)-enoate + NAD+ → 3-oxo-6(R)-hydroxy-tetradec-8-cis-enoate + H+ + NADH  (mitochondria)
   Genes: HSD17B10 and HADHA and HADH
   Evidence: PMID 11356170

11. HMR_1184, EC 2.3.1.16, 1.1.1.211
   3-oxo-6(R)-hydroxy-tetradec-8-cis-enoate + CoA → 4(R)-hydroxy-dodec-(6Z)-enoate + acetyl-CoA  (mitochondria)
   Genes: HADHA and HADHB and ACAA2
   Evidence: PMID 11356170

12. HMR_1221, EC 2.3.1.16, 1.1.1.211
   3-oxo-8(S)-hydroxy-hexadeca-(6E,10Z)-dienoate + CoA ⇌ 6(S)-hydroxy-tetradeca-(4E,8Z)-dienoate + acetyl-CoA  (mitochondria)
   Genes: HADHA and HADHB and ACAA2
   Evidence: PMID 11356170

13. HMR_1223, EC 1.3.3.6
   6(S)-hydroxy-tetradeca-(4E,8Z)-dienoate + O2 → 6(S)-hydroxy-tetradeca-(2E,4E,8Z)-trienoate + H2O2  (mitochondria)
   Genes: ACOX3 or ACOX1
   Evidence: PMID 11356170

14. HMR_1222, EC 1.3.1.34
   6(S)-hydroxy-tetradeca-(2E,4E,8Z)-trienoate + H+ + NADPH ⇌ 6(S)-hydroxy-tetradeca-(2E,8Z)-dienoate + NADP+  (mitochondria)
   Genes: DECR1 or DECR2
   Evidence: PMID 11356170

15. HMR_1224, EC 4.2.1.17
   6(S)-hydroxy-tetradeca-(2E,8Z)-dienoate + H2O → 3(S),6(S)-dihydroxy-tetradec-(8Z)-enoate  (mitochondria)
   Genes: HADHA and EHHADH and ECHS1
   Evidence: PMID 11356170

16. HMR_1225, EC 1.1.1.35, 1.1.1.211
   3(S),6(S)-dihydroxy-tetradec-(8Z)-enoate + NAD+ → 3-oxo-6(S)-hydroxy-tetradec-(8Z)-enoate + H+ + NADH  (mitochondria)
   Genes: HSD17B10 and HADHA and HADH
   Evidence: PMID 11356170

17. HMR_1226, EC 2.3.1.16, 1.1.1.211
   3-oxo-6(S)-hydroxy-tetradec-(8Z)-enoate + CoA → 4(S)-hydroxy-dodec-(6Z)-enoate + acetyl-CoA  (mitochondria)
   Genes: HADHA and HADHB and ACAA2
   Evidence: PMID 11356170

18. HMR_1216, EC 2.3.1.16, 1.1.1.211
   3-oxo-10(S)-hydroxy-octadeca-(6E,8E,12Z)-trienoate + CoA → 8(S)-hydroxy-hexadeca-(4E,6E,10Z)-trienoate + acetyl-CoA  (mitochondria)
   Genes: HADHA and HADHB and ACAA2
   Evidence: PMID 11356170

19. HMR_1217, EC 1.3.3.6
   8(S)-hydroxy-hexadeca-(4E,6E,10Z)-trienoate + O2 → 8(S)-hydroxy-hexadeca-(2E,4E,6E,10Z)-tetraenoate + H2O2  (mitochondria)
   Genes: ACOX3 or ACOX1
   Evidence: PMID 11356170

20. HMR_1218, EC 1.3.1.34
   8(S)-hydroxy-hexadeca-(2E,4E,6E,10Z)-tetraenoate + H+ + NADPH → 8(S)-hydroxy-hexadeca-(2E,6E,10Z)-trienoate + NADP+  (mitochondria)
   Genes: DECR1 or DECR2
   Evidence: PMID 11356170

21. HMR_1219, EC 4.2.1.17
   3(S),8(S)-dihydroxy-(6E,10Z)-hexadecadienoate ⇌ 8(S)-hydroxy-hexadeca-(2E,6E,10Z)-trienoate + H2O  (mitochondria)
   Genes: HADHA and EHHADH and ECHS1
   Evidence: PMID 11356170

22. HMR_1220, EC 1.1.1.35, 1.1.1.211
   3(S),8(S)-dihydroxy-(6E,10Z)-hexadecadienoate + NAD+ ⇌ 3-oxo-8(S)-hydroxy-hexadeca-(6E,10Z)-dienoate + H+ + NADH  (mitochondria)
   Genes: HSD17B10 and HADHA and HADH
   Evidence: PMID 11356170

Subsystem: Beta oxidation of poly-unsaturated fatty acids (mitochondrial)